Cardiolipin Biosynthesis CL(16:1(9Z)/22:5(7Z,10Z,13Z,16Z,19Z)/18:0/18:0) (SMP0288922)

Organism: Mus musculus
Category: Metabolite Pathway / Metabolic

Description
Cardiolipin (CL) is an important component of the inner mitochondrial membrane where it constitutes about 20% of the total lipid composition. It is essential for the optimal function of numerous enzymes that are involved in mitochondrial energy metabolism (Wikipedia). Cardiolipin biosynthesis occurs mainly in the mitochondria, but there also exists an alternative synthesis route for CDP-diacylglycerol that takes place in the endoplasmic reticulum. This second route may supplement this pathway. All membrane-localized enzymes are coloured dark green in the image. First, dihydroxyacetone phosphate (or glycerone phosphate) from glycolysis is used by the cytosolic enzyme glycerol-3-phosphate dehydrogenase [NAD(+)] to synthesize sn-glycerol 3-phosphate. Second, the mitochondrial outer membrane enzyme glycerol-3-phosphate acyltransferase esterifies an acyl-group to the sn-1 position of sn-glycerol 3-phosphate to form 1-acyl-sn-glycerol 3-phosphate (lysophosphatidic acid or LPA). Third, the enzyme 1-acyl-sn-glycerol-3-phosphate acyltransferase converts LPA into phosphatidic acid (PA or 1,2-diacyl-sn-glycerol 3-phosphate) by esterifying an acyl-group to the sn-2 position of the glycerol backbone. PA is then transferred to the inner mitochondrial membrane to continue cardiolipin synthesis. Fourth, magnesium-dependent phosphatidate cytidylyltransferase catalyzes the conversion of PA into CDP-diacylglycerol. Fifth, CDP-diacylglycerol--glycerol-3-phosphate 3-phosphatidyltransferase synthesizes phosphatidylglycerophosphate (PGP). Sixth, phosphatidylglycerophosphatase and protein-tyrosine phosphatase dephosphorylates PGP to form phosphatidylglycerol (PG). Last, cardiolipin synthase catalyzes the synthesis of cardiolipin by transferring a phosphatidyl group from a second CDP-diacylglycerol to PG. It requires a divalent metal cation cofactor.

References
PMID 3027100, PMID 3755721, PMID 3015943, PMID 1721057, PMID 16682971, PMID 16141072